One subsystem of Path2Models BMID000000141017, a genome-scale metabolic model of Xylella fastidiosa (strain M23): 9 reactions and 7 genes.
The model assigns no subsystems; reactions are grouped by the KEGG pathway of their KEGG reaction, so a group may be only a fragment of its pathway. Arrows are two-way because the pipeline did not curate directions.

reaction | equation | compartment | EC | gene rule | PMID
triacylglycerol acylhydrolase | H2O + a triacylglycerol <-> H(+) + 1,2-diacyl-sn-glycerol + fatty acid anion | intracellular | 3.1.1.3, 3.1.1.34, 3.1.1.79 | XfasM23_0462 | -
1,2-diacyl-sn-glycerol acylhydrolase | H2O + 1,2-diacyl-sn-glycerol <-> H(+) + a monoacylglycerol + fatty acid anion | intracellular | 3.1.1.-, 3.1.1.3, 3.1.1.79 | XfasM23_0462 | -
ATP:1,2-diacylglycerol 3-phosphotransferase | H(+) + a 1,2-diacylglycerol-3-phosphate + ADP <-> ATP + 1,2-diacyl-sn-glycerol | intracellular | 2.7.1.107 | XfasM23_1451 or MetaCyc_GJJI_1486_MONOMER | -
1,2-diacyl-sn-glycerol 3-phosphate phosphohydrolase | 1,2-diacyl-sn-glycerol + phosphate <-> a 1,2-diacylglycerol-3-phosphate + H2O | intracellular | 3.1.3.4, 3.1.3.81 | XfasM23_1451 | -
acyl-CoA:1-acyl-sn-glycerol-3-phosphate 2-O-acyltransferase | a 1,2-diacylglycerol-3-phosphate + CoA <-> 1-acyl-sn-glycerol 3-phosphate + acyl-CoA | intracellular | 2.3.1.51 | - | -
acyl-CoA:sn-glycerol-3-phosphate 1-O-acyltransferase | CoA + 1-acyl-sn-glycerol 3-phosphate <-> acyl-CoA + sn-glycerol 3-phosphate(2-) | intracellular | 2.3.1.15 | XfasM23_0310 or MetaCyc_GJJI_328_MONOMER | -
acyl-CoA:1,2-diacyl-sn-glycerol O-acyltransferase | CoA + a triacylglycerol <-> acyl-CoA + 1,2-diacyl-sn-glycerol | intracellular | 2.3.1.20 | XfasM23_0462 | -
ATP:glycerol 3-phosphotransferase | H(+) + sn-glycerol 3-phosphate(2-) + ADP <-> ATP + alditol | intracellular | 2.7.1.30 | XfasM23_1389 or MetaCyc_GJJI_1423_MONOMER | -
sn-glycerol-3-phosphate phosphohydrolase | H2O + sn-glycerol 3-phosphate(2-) <-> alditol + phosphate | intracellular | 3.1.3.21 | XfasM23_1389 | -

Subsystem: Glycerolipid metabolism